One subsystem of Path2Models BMID000000141785, a genome-scale metabolic model of Arthrobacter sp. (strain FB24): 15 reactions and 26 genes.
The model assigns no subsystems; reactions are grouped by the KEGG pathway of their KEGG reaction, so a group may be only a fragment of its pathway. Arrows are two-way because the pipeline did not curate directions.

- CO(2) + D-ribulose 5-phosphate(2-) + NADPH <=> 6-phosphonatooxy-D-gluconate + NADP(+) in the intracellular. 6-phospho-D-gluconate:NADP+ 2-oxidoreductase (decarboxylating) (EC 1.1.1.-, 1.1.1.44), encoded by Arth_0003 or Arth_2449 or MetaCyc_GHIF_279_MONOMER or MetaCyc_GHIF_3666_MONOMER or MetaCyc_GHIF_3_MONOMER or MetaCyc_GHIF_2503_MONOMER. KEGG R01528.
- H(+) + 6-O-phosphono-D-glucono-1,5-lactone + NADPH <=> NADP(+) + beta-D-glucose 6-phosphate(2-) in the intracellular. D-glucose-6-phosphate:NADP+ 1-oxidoreductase (EC 1.1.1.49), encoded by Arth_2094 or Arth_2490 or MetaCyc_GHIF_2138_MONOMER or MetaCyc_GHIF_2545_MONOMER. KEGG R00835, R02736.
- CO(2) + 2-oxoglutarate + NADPH <=> NADP(+) + isocitrate(3-) in the intracellular. Isocitrate:NADP+ oxidoreductase (decarboxylating) (EC 1.1.1.42), encoded by Arth_1092. KEGG R00267.
- H(+) + glutathione disulfide(2-) + NADPH <=> NADP(+) + 2 glutathione in the intracellular. glutathione:NADP+ oxidoreductase (EC 1.6.4.2, 1.8.1.7), encoded by MetaCyc_GHIF_4347_MONOMER. KEGG R00115.
- hydrogen peroxide + 2 glutathione <=> glutathione disulfide(2-) + 2 H2O in the intracellular. glutathione:hydrogen-peroxide oxidoreductase (EC 1.11.1.9), encoded by Arth_0559 or MetaCyc_GHIF_572_MONOMER. KEGG R00274.
- lipid + glutathione disulfide(2-) + 2 H2O <=> alkyl hydroperoxide + 2 glutathione in the intracellular. glutathione:lipid-hydroperoxide oxidoreductase (EC 1.11.1.12), encoded by MetaCyc_GHIF_572_MONOMER. KEGG R03167.
- H2O + glutathione <=> L-cysteinylglycine + L-glutamate in the intracellular. glutathione gamma-glutamylaminopeptidase (EC 2.3.2.2, 3.4.11.4, 3.4.19.13), encoded by Arth_0896 or Arth_2007. KEGG R00494.
- H2O + L-cysteinylglycine <=> glycine + L-cysteine zwitterion in the intracellular. L-cysteinylglycine dipeptidase (EC 3.4.11.1, 3.4.11.2, 3.4.11.23, 3.4.13.-, 3.4.13.18, 3.4.13.3), encoded by Arth_2129 or Arth_2410 or Arth_1613 or MetaCyc_GHIF_1649_MONOMER. KEGG R00899.
- H2O + R-S-Cysteinylglycine <=> S-alkyl-L-cysteine + glycine in the intracellular. R04951 (EC 3.4.11.1, 3.4.11.2, 3.4.11.23, 3.4.13.-), encoded by Arth_2129 or Arth_2410 or Arth_1613. KEGG R04951.
- H(+) + an L-amino acid + glutathione <=> 5-L-glutamyl amino acid + L-cysteinylglycine in the intracellular. glutathione:L-amino-acid 5-glutamyltransferase (EC 2.3.2.2), encoded by Arth_0896 or Arth_2007 or MetaCyc_GHIF_919_MONOMER or MetaCyc_GHIF_2051_MONOMER. KEGG R01262.
- H(+) + an L-amino acid + 5-oxo-L-prolinate <=> 5-L-glutamyl amino acid in the intracellular. (5-L-Glutamyl)-L-amino-acid 5-glutamyltransferase (cyclizing) (EC 2.3.2.4), no gene assigned. KEGG R03749.
- H2O + R-S-Glutathione <=> H(+) + R-S-Cysteinylglycine + L-glutamate in the intracellular. (5-Glutamyl)-peptide:amino-acid 5-glutamyltransferase (EC 2.3.2.2), encoded by Arth_0896 or Arth_2007. KEGG R03916.
- 2 H2O + ATP + 5-oxo-L-prolinate <=> H(+) + ADP + L-glutamate + phosphate in the intracellular. 5-oxo-L-proline amidohydrolase (ATP-hydrolysing) (EC 3.5.2.9), encoded by MetaCyc_GHIF_3716_MONOMER or MetaCyc_GHIF_3717_MONOMER. KEGG R00251.
- H(+) + glutathionylspermidinium(2+) + ADP + phosphate <=> spermidine(3+) + ATP + glutathione in the intracellular. gamma-L-glutamyl-L-cysteinyl-glycine:spermidine ligase (ADP-forming) (EC 6.3.1.8, 6.3.1.9), encoded by MetaCyc_GHIF_3123_MONOMER. KEGG R01917.
- H(+) + spermidine(3+) + 5'-S-methyl-5'-thioadenosine <=> putrescine + S-adenosylmethioninaminium in the intracellular. S-adenosylmethioninamine:putrescine 3-aminopropyltransferase (EC 2.5.1.16), encoded by MetaCyc_GHIF_368_MONOMER. KEGG R01920.

Subsystem: Glutathione metabolism